L_lactis_NZ9000 (DriesClose/Validation-PaRMMoSaHN): hydrogen to fumarate electron transfer
Organism: an organism or community that the file does not name
6 reactions and 1 gene.

- Fumarate + Menaquinol 8 => Succinate + Menaquinone 8 in the cytosol. fumarate reductase (EC 1.3.5.1), encoded by KDHFCO_02040.
- Succinate + Ubiquinone-8 => Fumarate + Ubiquinol-8 in the cytosol. fumarate reductase complex (i.e. FRD, involved in anaerobic respiration, repressed in aerobic respiration) (EC 1.3.5.1), no gene assigned.
- Fumarate + 2-Demethylmenaquinol 8 => Succinate + 2-Demethylmenaquinone 8 in the cytosol. fumarate reductase (EC 1.3.5.1), encoded by KDHFCO_02040.
- Succinate + Ubiquinone-6 => Fumarate + Ubiquinol-6 in the cytosol. Succinic dehydrogenase (EC 1.3.5.1), no gene assigned.
- Fumarate [cytosol] + mql7 [extracellular space] <=> Succinate [cytosol] + Menaquinone 7 [extracellular space]. succinate dehydrogenase (menaquinol 7:0 proton) (EC 1.3.5.1), encoded by KDHFCO_02040.
- Fumarate [cytosol] + methymenaquinol 7 [extracellular space] => Succinate [cytosol] + methylmenaquinone 7 [extracellular space]. succinate dehydrogenase (methylmenaquinol 7: 0proton) (EC 1.3.5.1), encoded by KDHFCO_02040.